Exchange and demand reactions in an organism or community that the file does not name
Subsystem of TBE6-bin-05_model_KBase_model (celawson87/reverseEcology), a genome-scale metabolic model of an organism or community that the file does not name. It holds 51 reactions.

Boundary reactions, extracellular_0, both ways: H+; Xylose; L-alanylglycine; ala-L-Thr-L; ala-L-glu-L; LACT; Cbl; Glycerol-3-phosphate; H2O; L-Leucine; Cys-Gly; NH3; Ni2+; Gly-Met; Phosphate; ala-L-asp-L; Gly-Phe; Spermidine; Gly-Cys; Putrescine; Gly-Gln; Allantoin; Amylotriose; Vitamin B12r; Cytosine; Mg; Thiamin; Maltose; Gly-Tyr; fe3; Mn2+; Ala-Leu; gly-asp-L; gly-pro-L; Sulfate; Maltohexaose; Gly-Leu; L-Isoleucine; BIOT; K+; O2; Vitamin B12; gly-glu-L; Ala-Gln; Uracil; met-L-ala-L; L-Valine; gly-asn-L; Ala-His; CO2.

Boundary reactions, cytosol_0, both ways: Biomass.